Galactose metabolism in Lactiplantibacillus plantarum
Subsystem of Lactobacillus plantarum strain CAUH2 (Tjmoutinho/Lactobacillus), a genome-scale metabolic model of Lactiplantibacillus plantarum. It holds 16 reactions and 21 genes.
The model file names no subsystems; reactions are grouped by the subsystem or pathway that their identifiers have in BiGG, VMH, KEGG or MetaCyc, so a group may be only a fragment of its pathway.

reaction | equation | compartment | EC | gene rule | PMID
UDPglucose 4-epimerase | UDP-glucose <=> UDP-galactose | cytosol | 5.1.3.2 | 1590_._195_._peg_._1067 or 1590_._195_._peg_._1817 or 1590_._195_._peg_._2984 or 1590_._195_._peg_._623 | -
UDP-D-galactopyranose furanomutase | UDP-galactose <=> UDP-D-galacto-1,4-furanose | cytosol | 5.4.99.9 | 1590_._195_._peg_._1050 or 1590_._195_._peg_._1096 | -
UTP:alpha-D-galactose-1-phosphate uridylyltransferase | UTP + D-Galactose 1-phosphate <=> PPi + UDP-galactose | cytosol | 2.7.7.10 | 1590_._195_._peg_._1571 or 1590_._195_._peg_._2983 | -
D-Galactose 6-phosphate ketol-isomerase | 6-Phospho-D-galactose <=> D-Tagatose 6-phosphate | cytosol | 5.3.1.26 | 1590_._195_._peg_._3038 | -
UTP:D-Tagatose 6-phosphate 1-phosphotransferase | UTP + D-Tagatose 6-phosphate <=> UDP + H+ + D-Tagatose 1,6-biphosphate | cytosol | 2.7.1.11 | 1590_._195_._peg_._1188 or 1590_._195_._peg_._915 | -
CTP:D-Tagatose 6-phosphate 1-phosphotransferase | CTP + D-Tagatose 6-phosphate <=> H+ + CDP + D-Tagatose 1,6-biphosphate | cytosol | 2.7.1.11 | 1590_._195_._peg_._1188 or 1590_._195_._peg_._915 | -
ATP:D-tagatose-6-phosphate 1-phosphotransferase | ATP + D-Tagatose 6-phosphate <=> ADP + H+ + D-Tagatose 1,6-biphosphate | cytosol | 2.7.1.11, 2.7.1.144, 2.7.1.56 | 1590_._195_._peg_._1808 or 1590_._195_._peg_._1651 or (1590_._195_._peg_._1188 or 1590_._195_._peg_._915) or 1590_._195_._peg_._2985 | -
ITP:D-Tagatose 6-phosphate 1-phosphotransferase | ITP + D-Tagatose 6-phosphate <=> H+ + IDP + D-Tagatose 1,6-biphosphate | cytosol | 2.7.1.11 | 1590_._195_._peg_._1188 or 1590_._195_._peg_._915 | -
Galactitol-1-phosphate:NAD oxidoreductase | NAD + Galactitol 1-phosphate <=> NADH + H+ + D-Tagatose 6-phosphate | cytosol | 1.1.1.-, 1.1.1.251 | 1590_._195_._peg_._3029 or 1590_._195_._peg_._3029 | -
a-galactosidase (stachyose) | H2O + Stachyose => Galactose + Melitose | cytosol | 3.2.1.22 | 1590_._195_._peg_._2988 | -
melibiose galactohydrolase | H2O + Melibiose <=> D-Glucose + Galactose | cytosol | 3.2.1.22 | 1590_._195_._peg_._2988 | -
ATP:D-galactose 1-phosphotransferase | ATP + Galactose <=> ADP + H+ + D-Galactose 1-phosphate | cytosol | 2.7.1.6 | 1590_._195_._peg_._2985 | -
Raffinose galactohydrolase | H2O + Melitose => Sucrose + Galactose | cytosol | 3.2.1.22 | 1590_._195_._peg_._2988 | -
sucrose glucohydrolase | H2O + Sucrose => D-Glucose + D-Fructose | cytosol | 3.2.1.10, 3.2.1.20, 3.2.1.48 | (1590_._195_._peg_._150 or 1590_._195_._peg_._164 or 1590_._195_._peg_._167) or 1590_._195_._peg_._3113 | -
2-dehydro-3-deoxy-D-galactonate-6-phosphate D-glyceraldehyde-3-phosphate-lyase (pyruvate-forming) | 2-Dehydro-3-deoxy-D-galactonate 6-phosphate <=> Pyruvate + Glyceraldehyde3-phosphate | cytosol | 4.1.2.21, 4.1.2.55 | 1590_._195_._peg_._2846 | -
rxn03838 | H2O + Manninotriose => Galactose + Melibiose | cytosol | 3.2.1.22 | 1590_._195_._peg_._2988 | -

Genes: 1590_._195_._peg_._1188, 1590_._195_._peg_._915, 1590_._195_._peg_._1808, 1590_._195_._peg_._1651, 1590_._195_._peg_._2985, 1590_._195_._peg_._1067, 1590_._195_._peg_._1817, 1590_._195_._peg_._2984, 1590_._195_._peg_._623, 1590_._195_._peg_._150, 1590_._195_._peg_._164, 1590_._195_._peg_._167, 1590_._195_._peg_._3113, 1590_._195_._peg_._1050, 1590_._195_._peg_._1096, 1590_._195_._peg_._3038, 1590_._195_._peg_._2988, 1590_._195_._peg_._3029, 1590_._195_._peg_._1571, 1590_._195_._peg_._2983, 1590_._195_._peg_._2846